Aminosugar metabolism in Enterococcus faecalis RC73
Subsystem of AGORA2 Enterococcus faecalis RC73, a genome-scale metabolic model of Enterococcus faecalis RC73, version 2.01. It holds 11 reactions and 14 genes.

1. N-Acetylglucosamine Kinase, EC 2.7.1.59
   N-acetyl-D-glucosamine + ATP => N-acetyl-D-glucosamine 6-phosphate(2-) + ADP + H+  (cytosol)

2. N-Acetylglucosamine-6-Phosphate Deacetylase, EC 3.5.1.25
   N-acetyl-D-glucosamine 6-phosphate(2-) + H2O => Acetate + D-Glucosamine 6-phosphate  (cytosol)
   Genes: UOE_RS05320 or UOE_RS13515

3. Glucosamine-6-Phosphate Deaminase, EC 3.5.99.6
   D-Glucosamine 6-phosphate + H2O => D-Fructose 6-phosphate + Ammonium  (cytosol)
   Genes: UOE_RS08875 or UOE_RS08950

4. Glutamine-Fructose-6-Phosphate Transaminase, EC 2.6.1.16
   D-Fructose 6-phosphate + L-glutamine => D-Glucosamine 6-phosphate + L-glutamate  (cytosol)
   Genes: 1158678.3.1959.peg

5. N-acetylmannosamine 6-phosphate epimerase, EC 5.1.3.9
   N-acetyl-D-mannosamine 6-phosphate(2-) <=> N-acetyl-D-glucosamine 6-phosphate(2-)  (cytosol)
   Genes: UOE_RS09270

6. UDP-N-Acetylglucosamine Diphosphorylase, EC 2.7.7.23
   N-Acetyl-D-glucosamine 1-phosphate + H+ + UTP => Diphosphate + UDP-N-acetyl-alpha-D-glucosamine(2-)  (cytosol)
   Genes: 1158678.3.114_5_4.peg

7. UDP-N-acetylglucosamine 2-epimerase, EC 5.1.3.14
   UDP-N-acetyl-alpha-D-glucosamine(2-) <=> UDP-N-acetyl-D-mannosamine  (cytosol)
   Genes: UOE_RS04240

8. beta-1,4-N-acetylmannosaminyltransferase, EC 2.4.1.187
   UDP-N-acetyl-D-mannosamine + Undecaprenyl diphospho N-acetyl-glucosamine <=> N-Acetyl-beta-D-mannosaminyl-1,4-N-acetyl-D- glucosaminyldiphosphoundecaprenol + H+ + UDP  (cytosol)

9. UDP-N-acetyl-D-glucosamine 2-epimerase (Hydrolysis), EC 3.2.1.183, 5.1.3.14, 5.1.3.7
   H2O + UDP-N-acetyl-alpha-D-glucosamine(2-) <=> N-acetyl-D-mannosamine + H+ + UDP  (cytosol)
   Genes: UOE_RS04240

10. UDP-N-Acetylglucosamine 4-Epimerase, EC 5.1.3.7
   UDP-N-acetyl-alpha-D-glucosamine(2-) <=> UDP-N-acetyl-D-galactosamine(2-)  (cytosol)
   Genes: UOE_RS12220 or UOE_RS16825 or UOE_RS19045 or UOE_RS09740

11. UDP-N-acetylglucosamine 1-carboxyvinyltransferase (EC 2.5.1.7)
   Phosphoenolpyruvate + UDP-N-acetyl-alpha-D-glucosamine(2-) <=> phosphate + UDP-N-acetyl-3-O-(1-carboxyvinyl)-D-glucosamine  (cytosol)
   Genes: UOE_RS18205 or UOE_RS12805

Genes: UOE_RS05320, UOE_RS13515, UOE_RS09270, UOE_RS08875, UOE_RS08950, 1158678.3.1959.peg, UOE_RS04240, UOE_RS12220, UOE_RS16825, UOE_RS19045, UOE_RS09740, UOE_RS18205, UOE_RS12805, 1158678.3.114_5_4.peg